Path2Models BMID000000140411: Cysteine and methionine metabolism
Organism: Treponema azotonutricium (strain ATCC BAA-888 / DSM 13862 / ZAS-9)
34 reactions and 54 genes.
The model assigns no subsystems; reactions are grouped by the KEGG pathway of their KEGG reaction, so a group may be only a fragment of its pathway. Arrows are two-way because the pipeline did not curate directions.

reaction | equation | compartment | EC | gene rule | PMID
MNXR861_i: ATP:L-aspartate 4-phosphotransferase | ATP + L-aspartate(1-) ⇌ 4-phosphonato-L-aspartic acid(2-) + ADP | intracellular | 2.7.2.4 | TREAZ_0461 or TREAZ_1303 or MetaCyc_GHPL_1036_MONOMER or MetaCyc_GHPL_1877_MONOMER | -
MNXR832_i: L-Aspartate-4-semialdehyde:NADP+ oxidoreductase (phosphorylating) | H(+) + 4-phosphonato-L-aspartic acid(2-) + NADPH ⇌ L-aspartate 4-semialdehyde + NADP(+) + phosphate | intracellular | 1.2.1.11 | TREAZ_1307 or MetaCyc_GHPL_1032_MONOMER | -
MNXR3044_i: L-Homoserine:NAD+ oxidoreductase | H(+) + NADH(2-) + L-aspartate 4-semialdehyde ⇌ L-homoserine zwitterion + NAD(+) | intracellular | 1.1.1.3 | TREAZ_0461 | -
MNXR3045_i: L-homoserine:NADP+ oxidoreductase | H(+) + L-aspartate 4-semialdehyde + NADPH ⇌ L-homoserine zwitterion + NADP(+) | intracellular | 1.1.1.3 | TREAZ_0461 or MetaCyc_GHPL_1877_MONOMER | -
MNXR3051_i: Succinyl-CoA:L-homoserine O-succinyltransferase | CoA + O-succinyl-L-homoserinate(1-) ⇌ L-homoserine zwitterion + succinyl-CoA(5-) | intracellular | 2.3.1.46 | TREAZ_2990 | -
MNXR3046_i: Acetyl-CoA:L-homoserine O-acetyltransferase | CoA + O-acetyl-L-homoserine zwitterion ⇌ acetyl-CoA(4-) + L-homoserine zwitterion | intracellular | 2.3.1.31 | - | -
MNXR4808_i: acetyl-CoA:L-serine O-acetyltransferase | CoA + O-acetyl-L-serine zwitterion ⇌ acetyl-CoA(4-) + L-serine | intracellular | 2.3.1.30 | TREAZ_0038 or TREAZ_1604 or MetaCyc_GHPL_736_MONOMER or MetaCyc_GHPL_2299_MONOMER | -
MNXR4815_i: L-Serine hydro-lyase | 2-aminoacrylic acid + H2O ⇌ L-serine | intracellular | 4.3.1.17 | TREAZ_0561 or TREAZ_3358 or TREAZ_3359 | -
MNXR1363_i: L-serine hydro-lyase (adding homocysteine; L-cystathionine-forming) | H2O + L-cystathionine dizwitterion ⇌ homocysteine zwitterion + L-serine | intracellular | 4.2.1.22 | - | -
MNXR3495_i: 5-Methyltetrahydrofolate:L-homocysteine S-methyltransferase | L-methionine zwitterion + (6S)-5,6,7,8-tetrahydrofolate ⇌ homocysteine zwitterion + 5-methyltetrahydrofolate(2-) | intracellular | 2.1.1.13, 2.1.1.14 | TREAZ_1652 or TREAZ_2517 or MetaCyc_GHPL_786_MONOMER or MetaCyc_GHPL_3485_MONOMER | -
MNXR1361_i: L-cystathionine L-homocysteine-lyase (deaminating; pyruvate-forming) | H2O + L-cystathionine dizwitterion ⇌ homocysteine zwitterion + NH4(+) + pyruvate | intracellular | 4.4.1.8 | TREAZ_1318 or TREAZ_3088 or MetaCyc_GHPL_1021_MONOMER | -
MNXR4623_i: S-(5-deoxy-D-ribos-5-yl)-L-homocysteine homocysteine-lyase [(4S)-4,5-dihydroxypentan-2,3-dione-forming] | homocysteine zwitterion + (S)-4,5-dihydroxypentane-2,3-dione ⇌ S-(5-deoxy-D-ribos-5-yl)-L-homocysteine zwitterion | intracellular | 4.4.1.21 | TREAZ_2477 or MetaCyc_GHPL_3525_MONOMER | -
MNXR579_i: S-Adenosyl-L-homocysteine homocysteinylribohydrolase | adenine + S-(5-deoxy-D-ribos-5-yl)-L-homocysteine zwitterion ⇌ S-adenosyl-L-homocysteine + H2O | intracellular | 3.2.2.9 | TREAZ_2476 or MetaCyc_GHPL_3526_MONOMER | -
MNXR2929_i: S-Adenosyl-L-methionine:L-homocysteine S-methyltransferase | H(+) + S-adenosyl-L-homocysteine + L-methionine zwitterion ⇌ homocysteine zwitterion + S-adenosyl-L-methionine | intracellular | 2.1.1.-, 2.1.1.10 | TREAZ_1652 or TREAZ_2517 | -
MNXR3487_i: ATP:L-methionine S-adenosyltransferase | H2O + ATP + L-methionine zwitterion ⇌ diphosphate(3-) + S-adenosyl-L-methionine + phosphate | intracellular | 2.5.1.6 | TREAZ_1726 or TREAZ_2180 or MetaCyc_GHPL_160_MONOMER or MetaCyc_GHPL_614_MONOMER | -
MNXR30666_i: O-acetyl-L-homoserine:hydrogen sulfide S-(3-amino-3-carboxypropyl)transferase | O-acetyl-L-homoserine zwitterion + hydrogen sulfide ⇌ homocysteine zwitterion + acetate | intracellular | 2.5.1.49, 4.2.99.10, 4.2.99.8 | TREAZ_1497 or TREAZ_2989 or MetaCyc_GHPL_786_MONOMER or MetaCyc_GHPL_843_MONOMER or MetaCyc_GHPL_2804_MONOMER or MetaCyc_GHPL_3014_MONOMER | -
MNXR30965_i: O3-acetyl-L-serine:hydrogen-sulfide 2-amino-2-carboxyethyltransferase | acetate + L-cysteine zwitterion ⇌ O-acetyl-L-serine zwitterion + hydrogen sulfide | intracellular | 2.5.1.47, 2.5.1.49, 2.5.1.65, 4.2.99.8 | TREAZ_1486 or TREAZ_1601 or TREAZ_1614 or TREAZ_3538 or MetaCyc_GHPL_726_MONOMER or MetaCyc_GHPL_739_MONOMER or MetaCyc_GHPL_854_MONOMER or MetaCyc_GHPL_2465_MONOMER | -
MNXR1354_i: O3-Acetyl-L-serine acetate-lyase (adding hydrogen sulfide) | H(+) + S-sulfo-L-cysteine + acetate ⇌ trioxidosulfanidosulfate(1-) + O-acetyl-L-serine zwitterion | intracellular | 2.5.1.47, 2.5.1.48 | TREAZ_1614 or MetaCyc_GHPL_726_MONOMER or MetaCyc_GHPL_739_MONOMER or MetaCyc_GHPL_854_MONOMER or MetaCyc_GHPL_2465_MONOMER | -
MNXR14935_i: O-acetyl-L-homoserine acetate-lyase (L-homocysteine forming) | H(+) + thioredoxin + trioxidosulfanidosulfate(1-) + O-acetyl-L-homoserine zwitterion ⇌ homocysteine zwitterion + thioredoxin disulfide + acetate + HSO(3)(-) | intracellular | 2.5.1.49 | TREAZ_1497 or TREAZ_2989 | -
MNXR949_i: Trimethylaminoacetate:L-homosysteine S-methyltransferase | homocysteine zwitterion + betaine ⇌ N,N-dimethylglycine zwitterion + L-methionine zwitterion | intracellular | 2.1.1.5 | TREAZ_1652 or TREAZ_2517 | -
MNXR3491_i: L-methionine methanethiol-lyase (deaminating;2-oxobutanoate-forming) | H2O + L-methionine zwitterion ⇌ NH4(+) + 2-oxobutanoate + methanethiol | intracellular | 4.4.1.11 | TREAZ_1603 or MetaCyc_GHPL_737_MONOMER | -
MNXR1358_i: L-cystathionine cysteine-lyase (deaminating; 2-oxobutanoate-forming) | H2O + L-cystathionine dizwitterion ⇌ NH4(+) + 2-oxobutanoate + L-cysteine zwitterion | intracellular | 4.4.1.1 | MetaCyc_GHPL_1020_MONOMER | -
MNXR4845_i: O-Succinyl-L-homoserine succinate-lyase (deaminating; 2-oxobutanoate-forming) | H(+) + H2O + O-succinyl-L-homoserinate(1-) ⇌ 2 H(+) + NH4(+) + 2-oxobutanoate + succinate(2-) | intracellular | 2.5.1.48, 4.2.99.9 | MetaCyc_GHPL_1021_MONOMER or MetaCyc_GHPL_2803_MONOMER | -
MNXR1351_i: L-Cystine L-Cysteine-lyase (deaminating) | H2O + L-cystine zwitterion ⇌ NH4(+) + pyruvate + 3-disulfanyl-L-alanine zwitterion | intracellular | 4.4.1.1, 4.4.1.8 | TREAZ_1318 or TREAZ_3088 | -
MNXR32753_i: L-Cysteine hydrogen-sulfide-lyase (deaminating; pyruvate-forming) | H2O + L-cysteine zwitterion ⇌ H(+) + NH4(+) + pyruvate + hydrogen sulfide | intracellular | 4.1.99.1, 4.4.1.1, 4.4.1.8 | TREAZ_1318 or TREAZ_3088 or MetaCyc_GHPL_1020_MONOMER | -
MNXR4843_i: O-Succinyl-L-homoserine succinate-lyase (adding cysteine) | H(+) + succinate(2-) + L-cystathionine dizwitterion ⇌ L-cysteine zwitterion + O-succinyl-L-homoserinate(1-) | intracellular | 2.5.1.48, 4.2.99.9 | MetaCyc_GHPL_1021_MONOMER or MetaCyc_GHPL_2803_MONOMER | -
MNXR1357_i: L-cysteine:2-oxoglutarate aminotransferase | 2-oxoglutarate + L-cysteine zwitterion ⇌ 3-mercaptopyruvate + glutamate(1-) | intracellular | 2.6.1.1 | TREAZ_0465 | -
MNXR30967_i: L-Cysteine:2-oxoglutarate aminotransferase | 2-oxoglutarate + L-cysteine zwitterion ⇌ 3-mercaptopyruvate + L-glutamate | intracellular | 2.6.1.1, 2.6.1.3 | TREAZ_0465 | -
MNXR31786_i: L-cysteate:2-oxoglutarate aminotransferase | 2-oxoglutarate + L-cysteate(1-) ⇌ 3-sulfonatopyruvate(2-) + L-glutamate | intracellular | 2.6.1.1 | TREAZ_0465 or MetaCyc_GHPL_1873_MONOMER or MetaCyc_GHPL_2395_MONOMER or MetaCyc_GHPL_2547_MONOMER | -
MNXR54915_i: 3-sulfino-L-alanine:2-oxoglutarate aminotransferase | 2-oxoglutarate + 3-sulfino-L-alanine ⇌ 3-sulfinyl-pyruvate + L-glutamate | intracellular | 2.6.1.-, 2.6.1.1 | TREAZ_0465 | -
MNXR7613_i: 5-Methyltetrahydropteroyltri-L-glutamate:L-homocysteine S-methyltransferase | homocysteine zwitterion + 5-methyltetrahydropteroyltri-L-glutamate(4-) ⇌ tetrahydropteroyltri-L-glutamate(4-) + L-methionine zwitterion | intracellular | 2.1.1.14 | TREAZ_1652 or TREAZ_2517 or MetaCyc_GHPL_786_MONOMER | -
MNXR3650_i: 5-Methylthio-5-deoxy-D-ribose-1-phosphate ketol-isomerase | S-methyl-5-thio-alpha-D-ribose 1-phosphate(2-) ⇌ S-methyl-5-thio-D-ribulose 1-phosphate(2-) | intracellular | 5.3.1.23 | TREAZ_1229 or MetaCyc_GHPL_1110_MONOMER | -
MNXR3639_i: S-methyl-5'-thioadenosine:phosphate S-methyl-5-thio-alpha-D-ribosyl-transferase | adenine + S-methyl-5-thio-alpha-D-ribose 1-phosphate(2-) ⇌ 5'-S-methyl-5'-thioadenosine + phosphate | intracellular | 2.4.2.28 | TREAZ_1231 or MetaCyc_GHPL_1108_MONOMER | -
MNXR55735_i: Methylthioadenosine methylthioribohydrolase | adenine + 5-S-methyl-5-thio-alpha-D-ribofuranose ⇌ 5'-S-methyl-5'-thioadenosine + H2O | intracellular | 3.2.2.16, 3.2.2.9 | TREAZ_2476 or MetaCyc_GHPL_3526_MONOMER | -

Genes: TREAZ_0461, TREAZ_1303, MetaCyc_GHPL_1036_MONOMER, MetaCyc_GHPL_1877_MONOMER, TREAZ_1307, MetaCyc_GHPL_1032_MONOMER, TREAZ_1229, MetaCyc_GHPL_1110_MONOMER, TREAZ_1231, MetaCyc_GHPL_1108_MONOMER, TREAZ_2476, MetaCyc_GHPL_3526_MONOMER, TREAZ_1652, TREAZ_2517, MetaCyc_GHPL_786_MONOMER, MetaCyc_GHPL_3485_MONOMER, TREAZ_1318, TREAZ_3088, MetaCyc_GHPL_1021_MONOMER, TREAZ_1726, TREAZ_2180, MetaCyc_GHPL_160_MONOMER, MetaCyc_GHPL_614_MONOMER, TREAZ_2477, MetaCyc_GHPL_3525_MONOMER, TREAZ_1603, MetaCyc_GHPL_737_MONOMER, TREAZ_1486, TREAZ_1601, TREAZ_1614, TREAZ_3538, MetaCyc_GHPL_726_MONOMER, MetaCyc_GHPL_739_MONOMER, MetaCyc_GHPL_854_MONOMER, MetaCyc_GHPL_2465_MONOMER, TREAZ_0038, TREAZ_1604, MetaCyc_GHPL_736_MONOMER, MetaCyc_GHPL_2299_MONOMER, TREAZ_0561, TREAZ_3358, TREAZ_3359, TREAZ_0465, MetaCyc_GHPL_1873_MONOMER, MetaCyc_GHPL_2395_MONOMER, MetaCyc_GHPL_2547_MONOMER, MetaCyc_GHPL_1020_MONOMER, TREAZ_2990, TREAZ_1497, TREAZ_2989, MetaCyc_GHPL_843_MONOMER, MetaCyc_GHPL_2804_MONOMER, MetaCyc_GHPL_3014_MONOMER, MetaCyc_GHPL_2803_MONOMER